AGORA2 Escherichia coli EC1850: genome-scale metabolic model of Escherichia coli EC1850 (version 2.01)
AGORA2 reconstructs the metabolism of human-associated microbes: drafts from KBase/ModelSEED refined with the DEMETER pipeline (Heinken et al. 2023, PMID 36658342).

The model has 3581 reactions, 3131 metabolites and 1379 genes. Metabolites by compartment: cytosol 2021, extracellular space 555, periplasm 555.

Subsystems (reactions, genes):
- Transport, periplasmatic: 1139, 0
- Exchange/demand reaction: 575, 118
- Glycerophospholipid metabolism: 205, 76
- Drug metabolism: 184, 5
- Fatty acid synthesis: 132, 13
- Nucleotide interconversion: 86, 72
- Arginine and proline metabolism: 45, 73
- Cell wall biosynthesis: 39, 36
- Reactions with no subsystem: 39, 21
- Glycolysis/gluconeogenesis: 38, 63
- Xenobiotics metabolism: 37, 40
- Pyruvate metabolism: 34, 65
- Phenylalanine metabolism: 33, 37
- Fructose and mannose metabolism: 33, 58
- Valine, leucine, and isoleucine metabolism: 32, 35
- Methionine and cysteine metabolism: 30, 42
- Lipopolysaccharide biosynthesis: 30, 33
- Folate metabolism: 29, 32
- Ubiquinone and other terpenoid-quinone biosynthesis: 28, 18
- Pentose phosphate pathway: 27, 36
- Pentose and glucuronate interconversions: 27, 43
- Starch and sucrose metabolism: 27, 28
- Citric acid cycle: 24, 35
- Flavonoid, isoflavonoid, and polyphenol metabolism: 24, 21
- Pyrimidine synthesis: 23, 22
- Lysine metabolism: 21, 22
- Fatty acid oxidation: 21, 21
- Vitamin B12 metabolism: 21, 16
- Glycine, serine, alanine, and threonine metabolism: 21, 32
- NAD metabolism: 20, 26
- Terpenoid backbone biosynthesis: 20, 17
- Biotin metabolism: 19, 13
- Propanoate metabolism: 18, 32
- Tryptophan metabolism: 18, 25
- Aminosugar metabolism: 18, 29
- Peptide metabolism: 18, 11
- Purine catabolism: 17, 25
- Histidine metabolism: 17, 21
- Pyrimidine catabolism: 16, 18
- Glyoxylate and dicarboxylate metabolism: 16, 34
- Miscellaneous: 16, 31
- Vitamin B6 metabolism: 15, 21
- Vitamin B2 metabolism: 15, 20
- Thiamine metabolism: 15, 22
- Galactose metabolism: 15, 21
- Alanine and aspartate metabolism: 14, 19
- CoA synthesis: 13, 12
- Purine synthesis: 13, 13
- Sphingolipid metabolism: 13, 8
- Glutathione metabolism: 12, 24
- Glutamate metabolism: 12, 22
- Sulfur metabolism: 12, 21
- Inositol phosphate metabolism: 11, 10
- Tyrosine metabolism: 9, 15
- Urea cycle: 9, 19
- Heme synthesis: 9, 11
- Ascorbate and aldarate metabolism: 8, 13
- Butanoate metabolism: 8, 7
- Beta-alanine metabolism: 8, 18
- N-glycan degradation: 8, 9
- Nitrogen metabolism: 7, 6
- Bile acid metabolism: 6, 2
- Plant polysaccharide degradation: 6, 5
- Nucleotide sugar metabolism: 6, 10
- Others: 6, 8
- Methane metabolism: 5, 6
- Cholesterol metabolism: 5, 6
- O-glycan degradation: 5, 3
- Naphthalene degradation: 5, 3
- Unassigned: 5, 8
- Aminobenzoate degradation: 4, 7
- Nucleotide salvage pathway: 4, 6
- Phenylpropanoid biosynthesis: 4, 2
- Squalene and cholesterol synthesis: 4, 7
- Geraniol degradation: 4, 8
- Vitamin A metabolism: 4, 9
- Fluorobenzoate degradation: 3, 1
- Benzoate degradation: 3, 2
- Tetrahydrobiopterin metabolism: 3, 2
- Primary amine metabolism: 3, 4
- Fatty acid biosynthesis: 3, 2
- Taurine and hypotaurine metabolism: 3, 7
- ROS detoxification: 3, 12
- Polycyclic aromatic hydrocarbon degradation: 2, 1
- Zeatin biosynthesis: 2, 2
- Toluene degradation: 2, 3
- Atrazine degradation: 2, 2
- Oxidative phosphorylation: 2, 3
- Steroid metabolism: 2, 4
- Biosynthesis of siderophore group nonribosomal peptides: 2, 3
- Polyketide sugar unit biosynthesis: 2, 2
- Diterpenoid biosynthesis: 2, 1
- tRNA Charging: 2, 3
- Bile acid synthesis: 2, 7
- Histone phosphorylation: 2, 5
- Limonene and pinene degradation: 2, 2
- CoA catabolism: 2, 3
- Isoquinoline alkaloid biosynthesis: 2, 3
- Selenoamino acid metabolism: 2, 4
- Carbon fixation pathways in prokaryotes: 1, 4
- Glycine, serine and threonine metabolism: 1, 1
- Transport, extracellular: 1, 0
- C5-branched dibasic acid metabolism: 1, 2
- Nicotine degradation: 1, 1
- Heparan sulfate degradation: 1, 2
- Glycosphingolipid metabolism: 1, 2
- Arachidonic acid metabolism: 1, 2
- D-Arginine and D-ornithine metabolism: 1, 2
- Cyanoamino acid metabolism: 1, 2
- Lipoate metabolism: 1, 1
- Carbon fixation in photosynthetic organisms: 1, 1